Methylglyoxal Metabolism in Limosilactobacillus reuteri
Subsystem of Lreu_LR3 (Lactobacillus_reuteri_MM41A_GEM), a genome-scale metabolic model of Limosilactobacillus reuteri. It holds 3 reactions and 6 genes.
The model file names no subsystems; reactions are grouped by the subsystem or pathway that their identifiers have in BiGG, VMH, KEGG or MetaCyc, so a group may be only a fragment of its pathway.

- H+ + Methylglyoxal + NADPH → Acetol cytosol + NADP+ in the cytosol. Aldose reductase (methylglyoxal) (EC 1.1.1.-), encoded by (DKZ29_08650 or DKZ29_11220 or b0207_missing or b3001_missing) or DKZ29_03680.
- H+ + Methylglyoxal + NADH → Acetol cytosol + NAD+ in the cytosol. Aldose reductase (methylglyoxal) (nadh), encoded by DKZ29_11690.
- H+ + Methylglyoxal + NADH → D-Lactaldehyde + NAD+ in the cytosol. D-Lactaldehyde:NAD+ 1-oxidoreductase (EC 1.1.1.78, 1.1.1.79), encoded by DKZ29_03680.